The Consensus Genome-Scale Metabolic Model of Yeast (SysBioChalmers/overflow): Citrate cycle (TCA cycle)
Organism: an organism or community that the file does not name
32 reactions and 33 genes.

1. citrate to cis-aconitate(3-), cytoplasmic, EC 4.2.1.3
   citrate ⇌ cis-aconitate + H2O  (cytoplasm)
   Genes: COBRAProtein628
   Evidence: PMID 15975908

2. cis-aconitate(3-) to isocitrate, EC 4.2.1.3
   cis-aconitate + H2O ⇌ isocitrate  (cytoplasm)
   Genes: COBRAProtein628
   Evidence: PMID 15975908

3. isocitrate dehydrogenase (NADP), EC 1.1.1.42
   isocitrate + NADP(+) ⇌ 2-oxoglutarate + CO2 + NADPH  (cytoplasm)
   Genes: COBRAProtein611
   Evidence: PMID 9175438

4. fumarase, cytoplasmic, EC 4.2.1.2
   fumarate + H2O ⇌ (S)-malate  (cytoplasm)
   Genes: COBRAProtein875
   Evidence: PMID 11585823, 20231875

5. malate dehydrogenase, cytoplasmic, EC 1.1.1.37
   (S)-malate + NAD ⇌ H+ + NADH + oxaloacetate  (cytoplasm)
   Genes: COBRAProtein780
   Evidence: PMID 11914276

6. phosphoenolpyruvate carboxykinase, EC 4.1.1.49
   ATP + oxaloacetate → ADP + CO2 + phosphoenolpyruvate  (cytoplasm)
   Genes: COBRAProtein570

7. glycine cleavage system, EC 1.4.4.2, 1.8.1.4, 2.1.2.10
   L-glycine + NAD + THF → 5,10-methylenetetrahydrofolate + ammonium + CO2 + NADH  (mitochondrion)
   Genes: COBRAProtein12 and COBRAProtein160 and COBRAProtein290 and COBRAProtein689

8. isocitrate dehydrogenase (NADP+), peroxisomal, EC 1.1.1.42
   isocitrate + NADP(+) → 2-oxoglutarate + CO2 + NADPH  (peroxisome)
   Genes: COBRAProtein717
   Evidence: PMID 9175438

9. itaconate-CoA ligase (ADP-forming), EC 6.2.1.5
   ATP + CoA + itaconate ⇌ ADP + itaconyl-CoA + phosphate  (mitochondrion)
   Genes: COBRAProtein372 and COBRAProtein805
   Evidence: PMID 9874242

10. malate dehydrogenase, peroxisomal, EC 1.1.1.37
   (S)-malate + NAD ⇌ H+ + NADH + oxaloacetate  (peroxisome)
   Genes: COBRAProtein133
   Evidence: PMID 9175438

11. citrate synthase, peroxisomal, EC 2.3.3.16
   acetyl-CoA + H2O + oxaloacetate → citrate + CoA + H+  (peroxisome)
   Genes: COBRAProtein109
   Evidence: PMID 10587442

12. pyruvate carboxylase, EC 6.4.1.1
   ATP + bicarbonate + pyruvate → ADP + H+ + oxaloacetate + phosphate  (cytoplasm)
   Genes: COBRAProtein82 or COBRAProtein311

13. pyruvate dehydrogenase, EC 1.2.4.1, 1.8.1.4, 2.3.1.12
   CoA + NAD + pyruvate → acetyl-CoA + CO2 + NADH  (mitochondrion)
   Genes: COBRAProtein83 and COBRAProtein285 and COBRAProtein290 and COBRAProtein364 and COBRAProtein722
   Evidence: PMID 8433986

14. citrate synthase, EC 2.3.3.1
   acetyl-CoA + H2O + oxaloacetate → citrate + CoA + H+  (mitochondrion)
   Genes: COBRAProtein748 or COBRAProtein881
   Evidence: PMID 9140965

15. citrate to cis-aconitate(3-), EC 4.2.1.3
   citrate ⇌ cis-aconitate + H2O  (mitochondrion)
   Genes: COBRAProtein628
   Evidence: PMID 21623372

16. cis-aconitate(3-) to isocitrate, EC 4.2.1.3
   cis-aconitate + H2O ⇌ isocitrate  (mitochondrion)
   Genes: COBRAProtein628
   Evidence: PMID 21623372

17. isocitrate dehydrogenase (NAD+), EC 1.1.1.41
   isocitrate + NAD → 2-oxoglutarate + CO2 + NADH  (mitochondrion)
   Genes: COBRAProtein719 and COBRAProtein804
   Evidence: PMID 1644826

18. oxoglutarate dehydrogenase (lipoamide), EC 1.2.4.2, 1.8.1.4, 2.3.1.61
   2-oxoglutarate + H+ + lipoamide → CO2 + S(8)-succinyldihydrolipoamide  (mitochondrion)
   Genes: COBRAProtein176 and COBRAProtein290 and COBRAProtein446
   Evidence: PMID 10224250

19. oxoglutarate dehydrogenase (dihydrolipoamide S-succinyltransferase), EC 1.2.4.2, 1.8.1.4, 2.3.1.61
   CoA + S(8)-succinyldihydrolipoamide → dihydrolipoamide + succinyl-CoA  (mitochondrion)
   Genes: COBRAProtein176 and COBRAProtein290 and COBRAProtein446
   Evidence: PMID 2178788

20. glycine-cleavage complex (lipoamide), EC 1.2.4.2, 1.4.4.2, 1.8.1.4, 2.1.2.10, 2.3.1.61
   dihydrolipoamide + NAD → H+ + lipoamide + NADH  (mitochondrion)
   Genes: (COBRAProtein12 and COBRAProtein160 and COBRAProtein290 and COBRAProtein689) or (COBRAProtein176 and COBRAProtein290 and COBRAProtein446)

21. glycine-cleavage complex (lipoamide), EC 1.4.4.2, 1.8.1.4, 2.1.2.10
   H+ + L-glycine + lipoamide → CO2 + S(8)-aminomethyldihydrolipoamide  (mitochondrion)
   Genes: COBRAProtein12 and COBRAProtein160 and COBRAProtein290 and COBRAProtein689

22. glycine-cleavage system (lipoamide), EC 1.4.4.2, 1.8.1.4, 2.1.2.10
   S(8)-aminomethyldihydrolipoamide + THF → 5,10-methylenetetrahydrofolate + ammonium + dihydrolipoamide  (mitochondrion)
   Genes: COBRAProtein12 and COBRAProtein160 and COBRAProtein290 and COBRAProtein689

23. succinate-CoA ligase (ADP-forming), EC 6.2.1.5
   ADP + phosphate + succinyl-CoA → ATP + CoA + succinate  (mitochondrion)
   Genes: COBRAProtein372 and COBRAProtein805
   Evidence: PMID 9874242

24. succinate dehydrogenase (ubiquinone-6), EC 1.3.5.1
   succinate + ubiquinone-6 ⇌ fumarate + ubiquinol-6  (mitochondrion)
   Genes: (COBRAProtein179 and COBRAProtein462 and COBRAProtein541 and COBRAProtein576) or (COBRAProtein179 and COBRAProtein541 and COBRAProtein543 and COBRAProtein576)
   Evidence: PMID 9929002

25. fumarase, EC 4.2.1.2
   fumarate + H2O ⇌ (S)-malate  (mitochondrion)
   Genes: COBRAProtein875
   Evidence: PMID 9627400

26. malate dehydrogenase, EC 1.1.1.37
   (S)-malate + NAD ⇌ H+ + NADH + oxaloacetate  (mitochondrion)
   Genes: COBRAProtein532
   Evidence: PMID 9175438

27. 2-methylcitrate synthase, EC 2.3.3.1
   H2O + oxaloacetate + propionyl-CoA → 2-methylcitrate + CoA + H+  (mitochondrion)
   Genes: COBRAProtein881
   Evidence: PMID 16332871

28. isocitrate dehydrogenase, EC 1.1.1.42
   isocitrate + NADP(+) → 2-oxoglutarate + CO2 + NADPH  (mitochondrion)
   Genes: COBRAProtein131
   Evidence: PMID 1989987, 8099357

29. tetrahydrofolate aminomethyltransferase, EC 1.4.4.2, 1.8.1.4, 2.1.2.10
   5,10-methenyl-THF + H2O → 5-formyltetrahydrofolic acid + H+  (mitochondrion)
   Genes: COBRAProtein12 and COBRAProtein160 and COBRAProtein290 and COBRAProtein689

30. glycine-cleavage complex (lipoylprotein), EC 1.4.4.2, 1.8.1.4, 2.1.2.10
   H+ + L-glycine + lipoylprotein → CO2 + S(8)-aminomethyldihydrolipoylprotein  (mitochondrion)
   Genes: COBRAProtein12 and COBRAProtein160 and COBRAProtein290 and COBRAProtein689

31. glycine-cleavage complex (lipoylprotein), EC 1.4.4.2, 1.8.1.4, 2.1.2.10
   S(8)-aminomethyldihydrolipoylprotein + THF → 5,10-methylenetetrahydrofolate + ammonium + dihydrolipoylprotein  (mitochondrion)
   Genes: COBRAProtein12 and COBRAProtein160 and COBRAProtein290 and COBRAProtein689

32. glycine-cleavage complex (lipoylprotein), EC 1.4.4.2, 1.8.1.4, 2.1.2.10
   dihydrolipoylprotein + NAD → H+ + lipoylprotein + NADH  (mitochondrion)
   Genes: COBRAProtein12 and COBRAProtein160 and COBRAProtein290 and COBRAProtein689

Genes: COBRAProtein881, COBRAProtein628, COBRAProtein748, COBRAProtein109, COBRAProtein875, COBRAProtein12, COBRAProtein160, COBRAProtein290, COBRAProtein689, COBRAProtein176, COBRAProtein446, COBRAProtein719, COBRAProtein804, COBRAProtein611, COBRAProtein717, COBRAProtein372, COBRAProtein805, COBRAProtein532, COBRAProtein780, COBRAProtein133, COBRAProtein570, COBRAProtein82, COBRAProtein311, COBRAProtein83, COBRAProtein285, COBRAProtein364, COBRAProtein722, COBRAProtein179, COBRAProtein462, COBRAProtein541, COBRAProtein576, COBRAProtein543, COBRAProtein131